Pathway: Biosynthesis of secondary metabolites - Pseudomonas sp. KUIN-1 (part 2 of 3)
KEGG pathway psku01110
Organism: Pseudomonas sp. KUIN-1 (Prokaryotes > Bacteria > other Gammaproteobacteria > Pseudomonas)
Genes are placed on KEGG's reference pathway by orthology. The organism may not use every step.

[Glyoxylate cycle (module M00012, partly present)]
6) (S)-Malate <=> Oxaloacetate. Reaction R00342. No gene is listed for this step.

[Trehalose biosynthesis, D-glucose-1P => trehalose (module M00565, partly present)]
1) D-Glucose 1-phosphate <=> ADP-glucose. Reaction R00948. No gene is listed for this step.
2) ADP-glucose <=> Amylose. ADP-glucose + Amylose <=> ADP + Amylose (R02421, EC 2.4.1.21). Catalysed by starch synthase: glgA (KUIN1_29100).
3) Amylose <=> Starch (R02110, EC 2.4.1.18). Catalysed by 1,4-alpha-glucan branching enzyme: glgB (KUIN1_24880).
4) Starch <=> Maltodextrin. Starch + n H2O <=> (n+1) Maltodextrin (R11261, EC 3.2.1.68). Catalysed by isoamylase: KUIN1_29150.
5) Maltodextrin <=> 1-alpha-D-[(1->4)-alpha-D-Glucosyl](n-1)-alpha-D-glucopyranoside (R01824, EC 5.4.99.15). Catalysed by (1->4)-alpha-D-glucan 1-alpha-D-glucosylmutase: KUIN1_29130.
6) 1-alpha-D-[(1->4)-alpha-D-Glucosyl](n-1)-alpha-D-glucopyranoside <=> alpha,alpha-Trehalose. 1-alpha-D-[(1->4)-alpha-D-Glucosyl](n-1)-alpha-D-glucopyranoside + H2O <=> alpha,alpha-Trehalose + Maltodextrin (R11256, EC 3.2.1.141). Catalysed by maltooligosyltrehalose trehalohydrolase: KUIN1_29110.

[Ornithine-ammonia cycle (module M00978, partly present)]
1) Ammonia <=> L-Glutamine. ATP + L-Glutamate + Ammonia <=> ADP + Orthophosphate + L-Glutamine (R00253, EC 6.3.1.2). Catalysed by glutamine synthetase: KUIN1_22710, KUIN1_34600, KUIN1_48250, KUIN1_49110, KUIN1_49120.
2) L-Glutamine <=> Carbamoyl phosphate. 2 ATP + L-Glutamine + HCO3- + H2O <=> 2 ADP + Orthophosphate + L-Glutamate + Carbamoyl phosphate (R00575, EC 6.3.5.5). Catalysed by carbamoyl-phosphate synthase large subunit: KUIN1_41730; carbamoyl-phosphate synthase small subunit: carA (KUIN1_41740).
3) Carbamoyl phosphate <=> L-Citrulline. Carbamoyl phosphate + L-Ornithine <=> Orthophosphate + L-Citrulline (R01398, EC 2.1.3.3). Catalysed by ornithine carbamoyltransferase: argF_1 (KUIN1_26580), argF_2 (KUIN1_38720).
4) L-Citrulline <=> N-(L-Arginino)succinate. ATP + L-Citrulline + L-Aspartate <=> AMP + Diphosphate + N-(L-Arginino)succinate (R01954, EC 6.3.4.5). Catalysed by argininosuccinate synthase: argG (KUIN1_38580).
5) N-(L-Arginino)succinate <=> L-Arginine. N-(L-Arginino)succinate <=> Fumarate + L-Arginine (R01086, EC 4.3.2.1). Catalysed by argininosuccinate lyase: argH (KUIN1_00680).
6) L-Arginine <=> CO2 + Ammonia. Reaction R13308. No gene is listed for this step.

[Pantothenate biosynthesis, valine/L-aspartate => pantothenate (module M00119, partly present)]
1) L-Valine <=> 3-Methyl-2-oxobutanoic acid. Reaction R01214 (KUIN1_11950), as in step 5 of module M00019.
2) 3-Methyl-2-oxobutanoic acid <=> 2-Dehydropantoate. 5,10-Methylenetetrahydrofolate + 3-Methyl-2-oxobutanoic acid + H2O <=> Tetrahydrofolate + 2-Dehydropantoate (R01226, EC 2.1.2.11). Catalysed by 3-methyl-2-oxobutanoate hydroxymethyltransferase: panB (KUIN1_08430).
3) 2-Dehydropantoate <=> (R)-Pantoate. (R)-Pantoate + NADP+ <=> 2-Dehydropantoate + NADPH + H+ (R02472, EC 1.1.1.169). Catalysed by 2-dehydropantoate 2-reductase: KUIN1_20620, KUIN1_40690.
4) New starting compound: L-Aspartate <=> beta-Alanine. Reaction R00489. No gene is listed for this step.
5) (R)-Pantoate + beta-Alanine <=> Pantothenate. ATP + (R)-Pantoate + beta-Alanine <=> AMP + Diphosphate + Pantothenate (R02473, EC 6.3.2.1). Catalysed by pantoate--beta-alanine ligase: panC (KUIN1_08420).

[C10-C20 isoprenoid biosynthesis, bacteria (module M00364, partly present)]
1) Dimethylallyl diphosphate + Isopentenyl diphosphate <=> Geranyl diphosphate. Dimethylallyl diphosphate + Isopentenyl diphosphate <=> Diphosphate + Geranyl diphosphate (R01658, EC 2.5.1.1). Catalysed by geranylgeranyl diphosphate synthase, type II: KUIN1_06170.
2) Geranyl diphosphate + Isopentenyl diphosphate <=> trans,trans-Farnesyl diphosphate. Geranyl diphosphate + Isopentenyl diphosphate <=> Diphosphate + trans,trans-Farnesyl diphosphate (R02003, EC 2.5.1.10). Catalysed by geranylgeranyl diphosphate synthase, type II: KUIN1_06170.
3) trans,trans-Farnesyl diphosphate + Isopentenyl diphosphate <=> Geranylgeranyl diphosphate. trans,trans-Farnesyl diphosphate + Isopentenyl diphosphate <=> Diphosphate + Geranylgeranyl diphosphate (R02061, EC 2.5.1.29). Catalysed by geranylgeranyl diphosphate synthase, type II: KUIN1_06170.

[Further reactions]
  3-Oxo-OPC8-CoA <=> OPC6-CoA. OPC6-CoA + Acetyl-CoA <=> CoA + 3-Oxo-OPC8-CoA (R07891, EC 2.3.1.16). Catalysed by acetyl-CoA acyltransferase: fadA (KUIN1_32490).
  3-Oxo-OPC6-CoA <=> OPC4-CoA. OPC4-CoA + Acetyl-CoA <=> CoA + 3-Oxo-OPC6-CoA (R07895, EC 2.3.1.16). Catalysed by acetyl-CoA acyltransferase: fadA.
  3-Oxo-OPC4-CoA <=> (+)-7-Isojasmonic acid CoA. (+)-7-Isojasmonic acid CoA + Acetyl-CoA <=> CoA + 3-Oxo-OPC4-CoA (R07899, EC 2.3.1.16). Catalysed by acetyl-CoA acyltransferase: fadA.
  Acetyl-CoA <=> Acetoacetyl-CoA. 2 Acetyl-CoA <=> CoA + Acetoacetyl-CoA (R00238, EC 2.3.1.16, 2.3.1.9). Catalysed by acetyl-CoA C-acetyltransferase: KUIN1_06600, KUIN1_08390, KUIN1_27170, KUIN1_29500; acetyl-CoA acyltransferase: fadA.
  trans-Anhydromevalonate 5-phosphate <=> Isopentenyl phosphate. trans-Anhydromevalonate 5-phosphate <=> Isopentenyl phosphate + CO2 (R12895, EC 4.1.1.126). Catalysed by flavin prenyltransferase: ubiX.
  1,4-Dihydroxy-2-naphthoyl-CoA <=> 1,4-Dihydroxy-2-naphthoate. 1,4-Dihydroxy-2-naphthoyl-CoA + H2O <=> 1,4-Dihydroxy-2-naphthoate + CoA (R07262, EC 3.1.2.28). Catalysed by 1,4-dihydroxy-2-naphthoyl-CoA hydrolase: KUIN1_20100.
  2-Phosphoglycolate <=> Glycolate. 2-Phosphoglycolate + H2O <=> Glycolate + Orthophosphate (R01334, EC 3.1.3.18). Catalysed by phosphoglycolate phosphatase: KUIN1_16230, KUIN1_46110.
  Glycolate + Oxygen <=> Glyoxylate + Hydrogen peroxide (R00475, EC 1.1.3.15). Catalysed by glycolate dehydrogenase FAD-linked subunit: KUIN1_32910; glycolate dehydrogenase FAD-binding subunit: glcE (KUIN1_32920); glycolate dehydrogenase iron-sulfur subunit: KUIN1_32930.
  Hydrogen peroxide <=> Oxygen. 2 Hydrogen peroxide <=> Oxygen + 2 H2O (R00009, EC 1.11.1.6). Catalysed by catalase: KUIN1_02820, KUIN1_33130, KUIN1_45240.
  Glyoxylate + L-Glutamate <=> 2-Oxoglutarate + Glycine. Glycine + 2-Oxoglutarate <=> Glyoxylate + L-Glutamate (R00372, EC 2.6.1.-). Catalysed by 2-aminoadipate transaminase: KUIN1_18290.
  Glycine <=> L-Serine. 5,10-Methylenetetrahydrofolate + Glycine + H2O <=> Tetrahydrofolate + L-Serine (R00945, EC 2.1.2.1). Catalysed by glycine hydroxymethyltransferase: glyA1 (KUIN1_42700), glyA2 (KUIN1_47170).
  Hydroxypyruvate <=> D-Glycerate. D-Glycerate + NAD+ <=> Hydroxypyruvate + NADH + H+ (R01388, EC 1.1.1.81). Catalysed by glyoxylate/hydroxypyruvate/2-ketogluconate reductase: KUIN1_10820; glyoxylate/hydroxypyruvate reductase: KUIN1_01420.
  Hydroxypyruvate <=> D-Glycerate. D-Glycerate + NADP+ <=> Hydroxypyruvate + NADPH + H+ (R01392, EC 1.1.1.79, 1.1.1.81). Catalysed by glyoxylate/hydroxypyruvate/2-ketogluconate reductase: KUIN1_10820; glyoxylate/hydroxypyruvate reductase: KUIN1_01420.
  Glycine <=> Ammonia. Glycine + Tetrahydrofolate + NAD+ <=> 5,10-Methylenetetrahydrofolate + Ammonia + CO2 + NADH + H+ (R01221, EC 1.4.1.27). Catalysed by glycine cleavage system P protein (glycine dehydrogenase): gcvP (KUIN1_11380); dihydrolipoyl dehydrogenase: KUIN1_19950; glycine cleavage system T protein (aminomethyltransferase): gcvT (KUIN1_02480), KUIN1_11370; glycine cleavage system H protein: gcvH_1 (KUIN1_02490), gcvH_2 (KUIN1_11390).
  Demethylmenaquinol <=> Menaquinol. Demethylmenaquinol + S-Adenosyl-L-methionine <=> Menaquinol + S-Adenosyl-L-homocysteine (R09736, EC 2.1.1.163). Catalysed by demethylmenaquinone methyltransferase / 2-methoxy-6-polyprenyl-1,4-benzoquinol methylase: ubiE.
  D-Fructose 6-phosphate <=> D-Mannose 6-phosphate. D-Mannose 6-phosphate <=> D-Fructose 6-phosphate (R00772, EC 5.3.1.8). Catalysed by mannose-1-phosphate guanylyltransferase / mannose-6-phosphate isomerase: KUIN1_10930, KUIN1_32620.
  D-Mannose 6-phosphate <=> D-Mannose 1-phosphate (R01818, EC 5.4.2.8). Catalysed by phosphomannomutase / phosphoglucomutase: KUIN1_02190.
  D-Mannose 1-phosphate <=> GDP-mannose. GTP + D-Mannose 1-phosphate <=> Diphosphate + GDP-mannose (R00885, EC 2.7.7.13). Catalysed by mannose-1-phosphate guanylyltransferase / mannose-6-phosphate isomerase: KUIN1_10930, KUIN1_32620.
  Anthraniloyl-CoA <=> 2-Methylquinolin-4-ol. Anthraniloyl-CoA + 2 Malonyl-CoA <=> 2-Methylquinolin-4-ol + 3 CO2 + 3 CoA (R12049, EC 2.3.1.-). Catalysed by acyl carrier protein: acpP_1 (KUIN1_04460), KUIN1_04470, acpP_2 (KUIN1_16310), acpP_3 (KUIN1_50670).
  Indoleglycerol phosphate <=> Indole. Indoleglycerol phosphate <=> Indole + D-Glyceraldehyde 3-phosphate (R02340, EC 4.2.1.20). Catalysed by tryptophan synthase alpha chain: trpA; tryptophan synthase beta chain: trpB.
  L-Methionine <=> S-Adenosyl-L-methionine. Orthophosphate + Diphosphate + S-Adenosyl-L-methionine <=> ATP + L-Methionine + H2O (R00177, EC 2.5.1.6). Catalysed by S-adenosylmethionine synthetase: metK (KUIN1_48010).
  L-4-Hydroxyphenylglycine + L-Arginine + L-Serine <=> Nocardicin G. 5 ATP + 3 L-4-Hydroxyphenylglycine + L-Arginine + L-Serine + H2O <=> 5 AMP + 5 Diphosphate + Nocardicin G + L-4-Hydroxyphenylglycyl-L-arginine (R10880). Catalysed by MbtH protein: KUIN1_19320.
  O-Phospho-L-serine <=> N-[(2S)-2-Amino-2-carboxyethyl]-L-glutamate. O-Phospho-L-serine + L-Glutamate <=> N-[(2S)-2-Amino-2-carboxyethyl]-L-glutamate + Orthophosphate (R11705, EC 2.5.1.140). Catalysed by N-(2-amino-2-carboxyethyl)-L-glutamate synthase: KUIN1_27390.
  2-[(2-Aminoethylcarbamoyl)methyl]-2-hydroxybutanedioate <=> 2-[(L-Alanin-3-ylcarbamoyl)methyl]-3-(2-aminoethylcarbamoyl)-2-hydroxypropanoate. ATP + 2-[(2-Aminoethylcarbamoyl)methyl]-2-hydroxybutanedioate + L-2,3-Diaminopropanoate <=> AMP + Diphosphate + 2-[(L-Alanin-3-ylcarbamoyl)methyl]-3-(2-aminoethylcarbamoyl)-2-hydroxypropanoate (R12311, EC 6.3.2.55). Catalysed by 2-[(L-alanin-3-ylcarbamoyl)methyl]-3-(2-aminoethylcarbamoyl)-2-hydroxypropanoate/diaminobutyryl-citryl-ethanolamine synthase: KUIN1_25720.
  2-[(L-Alanin-3-ylcarbamoyl)methyl]-3-(2-aminoethylcarbamoyl)-2-hydroxypropanoate <=> Staphyloferrin B. ATP + 2-[(L-Alanin-3-ylcarbamoyl)methyl]-3-(2-aminoethylcarbamoyl)-2-hydroxypropanoate + 2-Oxoglutarate <=> AMP + Diphosphate + Staphyloferrin B (R12312, EC 6.3.2.56). Catalysed by staphyloferrin B/achromobactin synthase: KUIN1_25740.
  L-Arogenate <=> L-Phenylalanine. L-Arogenate <=> L-Phenylalanine + H2O + CO2 (R00691, EC 4.2.1.51, 4.2.1.91). Catalysed by cyclohexadienyl dehydratase: KUIN1_11980; chorismate mutase / prephenate dehydratase: KUIN1_36090.
  3-Dehydroshikimate <=> 3,4-Dihydroxybenzoate. 3-Dehydroshikimate <=> 3,4-Dihydroxybenzoate + H2O (R01627, EC 4.2.1.118). Catalysed by 3-dehydroshikimate dehydratase: KUIN1_21210.
  L-Glutamate + L-Cysteine => gamma-L-Glutamyl-L-cysteine. ATP + L-Glutamate + L-Cysteine <=> ADP + Orthophosphate + gamma-L-Glutamyl-L-cysteine (R00894, EC 6.3.2.2). Catalysed by glutamate---cysteine ligase: gshA (KUIN1_02580).
  trans,trans-Farnesyl diphosphate <=> di-trans,poly-cis-Undecaprenyl diphosphate. trans,trans-Farnesyl diphosphate + 8 Isopentenyl diphosphate <=> di-trans,poly-cis-Undecaprenyl diphosphate + 8 Diphosphate (R06447, EC 2.5.1.31). Catalysed by undecaprenyl diphosphate synthase: uppS (KUIN1_14300).
  trans,trans-Farnesyl diphosphate <=> all-trans-Octaprenyl diphosphate. trans,trans-Farnesyl diphosphate + 5 Isopentenyl diphosphate <=> all-trans-Octaprenyl diphosphate + 5 Diphosphate (R09248, EC 2.5.1.90). Catalysed by octaprenyl-diphosphate synthase: KUIN1_07130.
  Acyl-carrier protein + Malonyl-CoA <=> Malonyl-[acyl-carrier protein]. Malonyl-CoA + Acyl-carrier protein <=> CoA + Malonyl-[acyl-carrier protein] (R01626, EC 2.3.1.39). Catalysed by [acyl-carrier-protein] S-malonyltransferase: KUIN1_16290, KUIN1_43090.
  Acetyl-CoA <=> Malonyl-CoA. ATP + Acetyl-CoA + HCO3- <=> ADP + Orthophosphate + Malonyl-CoA (R00742, EC 6.4.1.2). Catalysed by acetyl-CoA carboxylase, biotin carboxylase subunit: accC-1 (KUIN1_27020), KUIN1_44010; acetyl-CoA carboxylase carboxyl transferase subunit alpha: accA (KUIN1_14420); acetyl-CoA carboxylase carboxyl transferase subunit beta: accD (KUIN1_16470); acetyl-CoA carboxylase biotin carboxyl carrier protein: KUIN1_26990, KUIN1_27030, KUIN1_44000; acetyl-CoA/propionyl-CoA/long-chain acyl-CoA carboxylase, biotin carboxylase, biotin carboxyl carrier protein: KUIN1_05110.
  Acetaldehyde <=> Acetate. Acetaldehyde + NAD+ + H2O <=> Acetate + NADH + H+ (R00710, EC 1.2.1.3). Catalysed by aldehyde dehydrogenase (NAD+): KUIN1_33640, KUIN1_34890.
  Acetate <=> Acetyl-CoA. ATP + Acetate + CoA <=> AMP + Diphosphate + Acetyl-CoA (R00235, EC 6.2.1.1). Catalysed by acetyl-CoA synthetase: acsA (KUIN1_35370).
  Propanoyl-CoA + Acetyl-CoA <=> 2-Methylacetoacetyl-CoA. Propanoyl-CoA + Acetyl-CoA <=> CoA + 2-Methylacetoacetyl-CoA (R00927, EC 2.3.1.16). Catalysed by acetyl-CoA acyltransferase: fadA.
  cis-beta-D-Glucosyl-2-hydroxycinnamate <=> cis-2-Hydroxycinnamate. cis-beta-D-Glucosyl-2-hydroxycinnamate + H2O <=> cis-2-Hydroxycinnamate + D-Glucose (R04998, EC 3.2.1.21). Catalysed by beta-glucosidase: KUIN1_17660, KUIN1_29540, KUIN1_31020, KUIN1_39680.
  Acetaldehyde <=> Acetate. Acetaldehyde + NADP+ + H2O <=> Acetate + NADPH + H+ (R00711, EC 1.2.1.-). Catalysed by aldehyde dehydrogenase: KUIN1_06430.
  Malonyl-CoA <=> Dodecanoyl-[acyl-carrier protein]. Malonyl-CoA + Acetyl-CoA <=> Dodecanoyl-[acyl-carrier protein] (R11671). Catalysed by 3-oxoacyl-[acyl-carrier protein] reductase: fabG_1 (KUIN1_04330), fabG_2 (KUIN1_06590), fabG_3 (KUIN1_16300), fabG_4 (KUIN1_18810), KUIN1_35060, fabG_5 (KUIN1_40530); enoyl-[acyl-carrier protein] reductase I: KUIN1_17400; [acyl-carrier-protein] S-malonyltransferase: KUIN1_16290, KUIN1_43090.
  4-Hydroxybenzoyl-CoA <=> 4-Hydroxybenzoate. 4-Hydroxybenzoyl-CoA + H2O <=> 4-Hydroxybenzoate + CoA (R01301, EC 3.1.2.23). Catalysed by 4-hydroxybenzoyl-CoA thioesterase: KUIN1_14970.
  L-Aspartate <=> Oxaloacetate. L-Aspartate + 2-Oxoglutarate <=> Oxaloacetate + L-Glutamate (R00355, EC 2.6.1.1). Catalysed by aspartate aminotransferase: aspB.
  Oxaloacetate <=> Phosphoenolpyruvate. ATP + Oxaloacetate <=> ADP + Phosphoenolpyruvate + CO2 (R00341, EC 4.1.1.49). Catalysed by phosphoenolpyruvate carboxykinase (ATP): pckA (KUIN1_01570).
  Phosphoenolpyruvate + Glycerone <=> Pyruvate + Glycerone phosphate (R01012, EC 2.7.1.121). Catalysed by phosphoenolpyruvate---glycerone phosphotransferase subunit DhaK: KUIN1_25500.
  Pyruvate <=> Phosphoenolpyruvate. ATP + Pyruvate + H2O <=> AMP + Phosphoenolpyruvate + Orthophosphate (R00199, EC 2.7.9.2). Catalysed by pyruvate, water dikinase: KUIN1_20790.
  Pyruvate <=> Phosphoenolpyruvate. ATP + Pyruvate <=> ADP + Phosphoenolpyruvate (R00200, EC 2.7.1.40). Catalysed by pyruvate kinase: KUIN1_40050.
  Pyruvate <=> Acetyl-CoA. Pyruvate + CoA + NAD+ <=> Acetyl-CoA + CO2 + NADH + H+ (R00209, EC 1.2.1.104). Catalysed by pyruvate dehydrogenase E1 component: KUIN1_05290, KUIN1_16070; dihydrolipoyl dehydrogenase: KUIN1_19950; pyruvate dehydrogenase E2 component (dihydrolipoyllysine-residue acetyltransferase): KUIN1_05280.
  4-Coumarate <=> 4-Hydroxystyrene. 4-Coumarate <=> 4-Hydroxystyrene + CO2 (R02952, EC 4.1.1.102). Catalysed by flavin prenyltransferase: ubiX.
  Feruloyl-CoA <=> 4-Hydroxy-3-methoxyphenyl-beta-hydroxypropanoyl-CoA. Feruloyl-CoA + H2O <=> 4-Hydroxy-3-methoxyphenyl-beta-hydroxypropanoyl-CoA (R05772, EC 4.1.2.61). Catalysed by feruloyl-CoA hydratase/lyase: KUIN1_27200.
  4-Hydroxy-3-methoxyphenyl-beta-hydroxypropanoyl-CoA <=> 4-Hydroxy-3-methoxy-benzaldehyde. 4-Hydroxy-3-methoxyphenyl-beta-hydroxypropanoyl-CoA <=> 4-Hydroxy-3-methoxy-benzaldehyde + Acetyl-CoA (R05773, EC 4.1.2.61). Catalysed by feruloyl-CoA hydratase/lyase: KUIN1_27200.
  Sinapyl alcohol <=> Syringyl lignin (R03919, EC 1.11.1.21). Catalysed by catalase-peroxidase: katG (KUIN1_42070).
  Dopamine <=> 3,4-Dihydroxyphenylacetaldehyde. Dopamine + H2O + Oxygen <=> 3,4-Dihydroxyphenylacetaldehyde + Ammonia + Hydrogen peroxide (R04300, EC 1.4.3.4). Catalysed by monoamine oxidase: KUIN1_04660, KUIN1_28050.
  L-Tyrosine <=> 3-(4-Hydroxyphenyl)pyruvate. L-Tyrosine + 2-Oxoglutarate <=> 3-(4-Hydroxyphenyl)pyruvate + L-Glutamate (R00734, EC 2.6.1.1, 2.6.1.57, 2.6.1.9). Catalysed by aspartate aminotransferase: aspB; histidinol-phosphate aminotransferase: hisC; aromatic-amino-acid transaminase: KUIN1_19590, KUIN1_49440.
  Coniferyl alcohol <=> Guaiacyl lignin (R02596, EC 1.11.1.21). Catalysed by catalase-peroxidase: katG.
  4-Coumaryl alcohol <=> p-Hydroxyphenyl lignin (R04007, EC 1.11.1.21). Catalysed by catalase-peroxidase: katG.
  Dimethylallyl diphosphate <=> tRNA containing 6-isopentenyladenosine. Dimethylallyl diphosphate + tRNA adenine <=> Diphosphate + tRNA containing 6-isopentenyladenosine (R01122, EC 2.5.1.75). Catalysed by tRNA dimethylallyltransferase: miaA (KUIN1_05820).
  Dimethylallyl diphosphate <=> 1-Hydroxy-2-methyl-2-butenyl 4-diphosphate. Dimethylallyl diphosphate + 2 Oxidized ferredoxin + H2O <=> 1-Hydroxy-2-methyl-2-butenyl 4-diphosphate + 2 Reduced ferredoxin + 2 H+ (R08210, EC 1.17.7.4). Catalysed by 4-hydroxy-3-methylbut-2-en-1-yl diphosphate reductase: ispH.
  Menaquinone <=> Menaquinol. Menaquinone + H+ + NADH <=> Menaquinol + NAD+ (R02964, EC 1.6.5.2). Catalysed by NAD(P)H dehydrogenase (quinone): KUIN1_01150, KUIN1_36260, KUIN1_37630; NAD(P)H dehydrogenase (quinone): KUIN1_36670; NAD(P)H dehydrogenase (quinone): KUIN1_23060.
  2,3-Dihydroxybenzoate <=> Enterochelin. 6 ATP + 3 2,3-Dihydroxybenzoate + 3 L-Serine <=> Enterochelin + 6 AMP + 6 Diphosphate (R07644, EC 6.3.2.14). Catalysed by enterobactin synthetase component D / holo-[acyl-carrier protein] synthase: KUIN1_36770.
  Phylloquinol <=> Phylloquinone. Phylloquinone + NADH + H+ <=> Phylloquinol + NAD+ (R03816, EC 1.6.5.2). Catalysed by NAD(P)H dehydrogenase (quinone): KUIN1_01150, KUIN1_36260, KUIN1_37630; NAD(P)H dehydrogenase (quinone): KUIN1_36670; NAD(P)H dehydrogenase (quinone): KUIN1_23060.
  Diacetyl <=> (S)-Acetoin. Diacetyl + NADH + H+ <=> (S)-Acetoin + NAD+ (R09078, EC 1.1.1.304). Catalysed by meso-butanediol dehydrogenase / (S,S)-butanediol dehydrogenase / diacetyl reductase: KUIN1_09260.
  L-Valine <=> 3-Methyl-2-oxobutanoic acid. L-Valine + Pyruvate <=> 3-Methyl-2-oxobutanoic acid + L-Alanine (R01215, EC 2.6.1.66). Catalysed by alanine-synthesizing transaminase: KUIN1_35790.
  2-Oxoglutarate <=> Succinyl-CoA. 2-Oxoglutarate + CoA + NAD+ <=> Succinyl-CoA + CO2 + NADH + H+ (R08549, EC 1.2.1.105). Catalysed by 2-oxoglutarate dehydrogenase E1 component: sucA (KUIN1_19930); dihydrolipoyl dehydrogenase: KUIN1_19950; 2-oxoglutarate dehydrogenase E2 component (dihydrolipoamide succinyltransferase): KUIN1_19940.
  L-Glutamate <=> 2-Oxoglutarate. 2 L-Glutamate + NADP+ <=> L-Glutamine + 2-Oxoglutarate + NADPH + H+ (R00114, EC 1.4.1.13). Catalysed by glutamate synthase (NADPH) large chain: gltB (KUIN1_04200); glutamate synthase (NADPH) small chain: gltD (KUIN1_04210).
  L-Glutamate <=> L-Glutamyl 5-phosphate. ATP + L-Glutamate <=> ADP + L-Glutamyl 5-phosphate (R00239, EC 2.7.2.11). Catalysed by glutamate 5-kinase: proB (KUIN1_07170).
  L-Glutamate <=> N-Acetyl-L-glutamate. Acetyl-CoA + L-Glutamate <=> CoA + N-Acetyl-L-glutamate (R00259, EC 2.3.1.1). Catalysed by glutamate N-acetyltransferase / amino-acid N-acetyltransferase: argJ (KUIN1_40740); amino-acid N-acetyltransferase: argA (KUIN1_02570); N-acetylglutamate synthase: KUIN1_42060.
  N-Acetyl-L-glutamate <=> N-Acetyl-L-glutamate 5-phosphate. ATP + N-Acetyl-L-glutamate <=> ADP + N-Acetyl-L-glutamate 5-phosphate (R02649, EC 2.7.2.8). Catalysed by acetylglutamate kinase: argB (KUIN1_02180).
  L-Glutamate + L-Aspartate 4-semialdehyde <=> 2-Oxoglutarate + L-2,4-Diaminobutanoate (R06977, EC 2.6.1.76). Catalysed by diaminobutyrate-2-oxoglutarate transaminase: KUIN1_19140, KUIN1_19310, KUIN1_25680, KUIN1_26100.
  Uroporphyrinogen I <=> Coproporphyrinogen I. Uroporphyrinogen I <=> Coproporphyrinogen I + 4 CO2 (R04972, EC 4.1.1.37). Catalysed by uroporphyrinogen decarboxylase: hemE.
  Protoporphyrin <=> Magnesium protoporphyrin. ATP + Protoporphyrin + Magnesium cation + H2O <=> ADP + Orthophosphate + Magnesium protoporphyrin + 2 H+ (R03877, EC 6.6.1.1). Catalysed by magnesium chelatase subunit I: KUIN1_29330.
  Heme <=> Heme O. Heme + H2O + trans,trans-Farnesyl diphosphate <=> Heme O + Diphosphate (R07411, EC 2.5.1.141). Catalysed by heme o synthase: cyoE (KUIN1_11920).
  Heme <=> Biliverdin-IX-delta. Heme + 3 Reduced acceptor + 3 Oxygen <=> Biliverdin-IX-delta + CO + Fe2+ + 3 Acceptor + 3 H2O (R11816, EC 1.14.99.58). Catalysed by heme oxygenase (biliverdin-IX-beta and delta-forming): KUIN1_11480.
  3-Phospho-D-glycerate <=> 3-Phospho-D-glyceroyl phosphate. ATP + 3-Phospho-D-glycerate <=> ADP + 3-Phospho-D-glyceroyl phosphate (R01512, EC 2.7.2.3). Catalysed by phosphoglycerate kinase: pgk (KUIN1_47970).
  3-Phospho-D-glycerate <=> 3-Phosphonooxypyruvate. 3-Phospho-D-glycerate + NAD+ <=> 3-Phosphonooxypyruvate + NADH + H+ (R01513, EC 1.1.1.95). Catalysed by D-3-phosphoglycerate dehydrogenase / 2-oxoglutarate reductase: KUIN1_48980.
  L-Serine <=> Pyruvate. L-Serine <=> Pyruvate + Ammonia (R00220, EC 4.3.1.17, 4.3.1.19). Catalysed by L-serine dehydratase: KUIN1_34870; threonine dehydratase: ilvA_1 (KUIN1_16550), ilvA_2 (KUIN1_48920).
  L-Serine <=> O-Phospho-L-serine. O-Phospho-L-serine + H2O <=> L-Serine + Orthophosphate (R00582, EC 3.1.3.3). Catalysed by phosphoserine phosphatase: KUIN1_05680; phosphoserine / homoserine phosphotransferase: thrH.
  O-Phospho-L-serine <=> 3-Phosphonooxypyruvate. O-Phospho-L-serine + 2-Oxoglutarate <=> 3-Phosphonooxypyruvate + L-Glutamate (R04173, EC 2.6.1.52). Catalysed by phosphoserine aminotransferase: serC (KUIN1_36100).
  L-Cystathionine <=> L-Homocysteine. L-Cystathionine + H2O <=> L-Homocysteine + Ammonia + Pyruvate (R01286, EC 4.4.1.13). Catalysed by cysteine-S-conjugate beta-lyase: KUIN1_06190.
  L-Homocysteine <=> L-Methionine. 5-Methyltetrahydrofolate + L-Homocysteine <=> Tetrahydrofolate + L-Methionine (R00946, EC 2.1.1.13). Catalysed by 5-methyltetrahydrofolate--homocysteine methyltransferase: metH (KUIN1_24590).
  2-(2'-Methylthio)ethylmalic acid <=> 3-(2'-Methylthio)ethylmalic acid (R08620, EC 4.2.1.170). Catalysed by 3-isopropylmalate/(R)-2-methylmalate dehydratase large subunit: leuC.
  2-Oxo-5-methylthiopentanoic acid <=> Homomethionine. 2-Oxo-5-methylthiopentanoic acid + L-Amino acid <=> Homomethionine + 2-Oxo acid (R08622, EC 2.6.1.-). Catalysed by branched-chain amino acid aminotransferase: KUIN1_11950.
  L-Homocysteine <=> L-Methionine. 5-Methyltetrahydropteroyltri-L-glutamate + L-Homocysteine <=> Tetrahydropteroyltri-L-glutamate + L-Methionine (R04405, EC 2.1.1.14). Catalysed by 5-methyltetrahydropteroyltriglutamate--homocysteine methyltransferase: KUIN1_27710.
  D-Glycerate <=> 2-Phospho-D-glycerate. D-Glycerate + ATP <=> 2-Phospho-D-glycerate + ADP (R08572, EC 2.7.1.165). Catalysed by glycerate 2-kinase: KUIN1_30650.
  2-Phospho-D-glycerate <=> Phosphoenolpyruvate. 2-Phospho-D-glycerate <=> Phosphoenolpyruvate + H2O (R00658, EC 4.2.1.11). Catalysed by enolase 1/2/3: eno1 (KUIN1_14470).
  2-Phospho-D-glycerate <=> 3-Phospho-D-glycerate (R01518, EC 5.4.2.12). Catalysed by 2,3-bisphosphoglycerate-independent phosphoglycerate mutase: gpmI (KUIN1_49300).
  Ammonia <=> Carbamoyl phosphate. ATP + Ammonia + HCO3- <=> ADP + Carbamoyl phosphate + H2O (R00150, EC 2.7.2.2). Catalysed by carbamate kinase: KUIN1_26590.
  Ammonia <=> L-Glutamine. L-Glutamine + H2O <=> L-Glutamate + Ammonia (R00256, EC 3.5.1.2, 6.3.5.5). Catalysed by glutaminase: glsA (KUIN1_22900); carbamoyl-phosphate synthase large subunit: KUIN1_41730; carbamoyl-phosphate synthase small subunit: carA.
  L-Proline <=> (S)-1-Pyrroline-5-carboxylate. L-Proline + NAD+ <=> (S)-1-Pyrroline-5-carboxylate + NADH + H+ (R01248, EC 1.5.1.2). Catalysed by pyrroline-5-carboxylate reductase: proC (KUIN1_04870).
  L-Proline <=> (S)-1-Pyrroline-5-carboxylate. L-Proline + NADP+ <=> (S)-1-Pyrroline-5-carboxylate + NADPH + H+ (R01251, EC 1.5.1.2). Catalysed by pyrroline-5-carboxylate reductase: proC.
  L-Proline <=> (S)-1-Pyrroline-5-carboxylate. L-Proline + Quinone <=> (S)-1-Pyrroline-5-carboxylate + Hydroquinone (R01253, EC 1.5.5.2). Catalysed by RHH-type transcriptional regulator, proline utilization regulon repressor / proline dehydrogenase / delta 1-pyrroline-5-carboxylate dehydrogenase: KUIN1_05170.
  ATP + Glycerol <=> ADP + sn-Glycerol 3-phosphate (R00847, EC 2.7.1.30). Catalysed by glycerol kinase: glpK (KUIN1_38760).
  Links D-Glyceraldehyde and D-Glycerate. D-Glyceraldehyde + NAD+ + H2O <=> D-Glycerate + NADH + H+ (R01752, EC 1.2.1.3). Catalysed by aldehyde dehydrogenase (NAD+): KUIN1_33640, KUIN1_34890.
  CDP-diacylglycerol <=> Phosphatidylserine. CDP-diacylglycerol + L-Serine <=> CMP + Phosphatidylserine (R01800, EC 2.7.8.8). Catalysed by CDP-diacylglycerol---serine O-phosphatidyltransferase: KUIN1_32000; CDP-diacylglycerol---serine O-phosphatidyltransferase: KUIN1_08660.
  Phosphatidylserine <=> Phosphatidylethanolamine. Phosphatidylserine <=> Phosphatidylethanolamine + CO2 (R02055, EC 4.1.1.65). Catalysed by phosphatidylserine decarboxylase: KUIN1_05700.
  Phosphatidate <=> CDP-diacylglycerol. CTP + Phosphatidate <=> Diphosphate + CDP-diacylglycerol (R01799, EC 2.7.7.41). Catalysed by phosphatidate cytidylyltransferase: KUIN1_14310.
  CDP-diacylglycerol <=> Phosphatidylcholine. CDP-diacylglycerol + Choline <=> CMP + Phosphatidylcholine (R05794, EC 2.7.8.24). Catalysed by phosphatidylcholine synthase: KUIN1_08830.
  Phosphatidate <=> 1-Acyl-sn-glycerol 3-phosphate. Phosphatidate + CoA <=> 1-Acyl-sn-glycerol 3-phosphate + Acyl-CoA (R02241, EC 2.3.1.51). Catalysed by 1-acyl-sn-glycerol-3-phosphate acyltransferase: KUIN1_00090.
  1,2-Diacyl-sn-glycerol <=> Phosphatidate. ATP + 1,2-Diacyl-sn-glycerol <=> ADP + Phosphatidate (R02240, EC 2.7.1.107). Catalysed by diacylglycerol kinase (ATP): KUIN1_14690.
  Phosphatidylcholine <=> (9Z,12Z,15Z)-Octadecatrienoic acid. Phosphatidylcholine + H2O <=> 2-Acyl-sn-glycero-3-phosphocholine + (9Z,12Z,15Z)-Octadecatrienoic acid (R07860, EC 3.1.1.32). Catalysed by cGAMP-activated phospholipase: KUIN1_01940, KUIN1_45170.
  ADP <=> ATP. ATP + NDP <=> ADP + Nucleoside triphosphate (R00331, EC 2.7.4.6). Catalysed by nucleoside-diphosphate kinase: ndk (KUIN1_13010).
  L-Glutamate 5-semialdehyde <=> L-Glutamyl 5-phosphate. L-Glutamate 5-semialdehyde + Orthophosphate + NADP+ <=> L-Glutamyl 5-phosphate + NADPH + H+ (R03313, EC 1.2.1.41). Catalysed by glutamate-5-semialdehyde dehydrogenase: proA (KUIN1_43690).
  N-Acetyl-L-glutamate 5-semialdehyde <=> N-Acetyl-L-glutamate 5-phosphate. N-Acetyl-L-glutamate 5-semialdehyde + Orthophosphate + NADP+ <=> N-Acetyl-L-glutamate 5-phosphate + NADPH + H+ (R03443, EC 1.2.1.38). Catalysed by N-acetyl-gamma-glutamyl-phosphate reductase: argC (KUIN1_45710).
